Reactions with no subsystem in Vibrio vulnificus (strain CMCP6) (part 3 of 6)
Subsystem of Path2Models BMID000000141379, a genome-scale metabolic model of Vibrio vulnificus (strain CMCP6). It holds 828 reactions and 666 genes.

299. MNXR22837_i, EC 2.1.1.-
   H(+) + dihydrosterculate + S-adenosyl-L-homocysteine ⇌ S-adenosyl-L-methionine + oleate  (intracellular)
   Genes: MetaCyc_GIYM_2651_MONOMER

300. S-adenosyl-L-methionine:tRNA 5-methylaminomethyl-2-thiouridine methyltransferase, EC 2.1.1.61
   H(+) + S-adenosyl-L-homocysteine + tRNA containing 5-methylaminomethyl-2-thiouridylate ⇌ S-adenosyl-L-methionine + a tRNA containing 5-aminomethyl-2-thiouridine  (intracellular)
   Genes: MetaCyc_GIYM_2645_MONOMER

301. 2.1.1.61-RXN
   polynucleotide + S-adenosyl-L-methionine ⇌ S-adenosyl-L-homocysteine + tRNA containing 5-methylaminomethyl-2-thiouridylate  (intracellular)
   Genes: MetaCyc_GIYM_2645_MONOMER

302. MNXR9219_i, EC 2.1.1.196
   2 H(+) + S-adenosyl-L-methionine + cobalt-precorrin-7 ⇌ CO(2) + S-adenosyl-L-homocysteine + cobalt-precorrin-8x  (intracellular)

303. MNXR37818_i
   cobalt-precorrin-8x ⇌ cobyrinate  (intracellular)

304. MNXR63614_i, EC 6.3.5.11
   2 H2O + 2 ATP + 2 L-glutamine zwitterion + cobyrinate ⇌ 3 H(+) + 2 ADP + 2 L-glutamate + 2 phosphate + cob(II)yrinic acid a,c diamide(4-)  (intracellular)

305. MNXR62101_i, EC 1.16.8.1
   3 H(+) + flavin mononucleotide + 2 cob(I)yrinate a,c-diamide ⇌ FMNH2 + 2 cob(II)yrinic acid a,c diamide(4-)  (intracellular)
   Genes: MetaCyc_GIYM_163_MONOMER

306. MNXR37110_i, EC 6.3.2.17
   ATP + an N10-formyl-tetrahydrofolate + L-glutamate ⇌ ADP + an N10-formyl-tetrahydrofolate + phosphate  (intracellular)

307. MNXR22734_i, EC 6.3.4.3
   ADP + an N10-formyl-tetrahydrofolate + phosphate ⇌ a tetrahydrofolate-glutamate + ATP + formate  (intracellular)
   Genes: MetaCyc_GIYM_3097_MONOMER

308. MNXR22864_i
   H2O + formyl-isoglutamine ⇌ formate + L-isoglutamine  (intracellular)

309. Formyl-L-methionyl peptide amidohydrolase, EC 3.5.1.88
   H2O + formyl-L-methionyl peptide ⇌ H(+) + formate + methionyl peptide  (intracellular)
   Genes: MetaCyc_GIYM_3683_MONOMER or MetaCyc_GIYM_961_MONOMER

310. GTP 7,8-8,9-dihydrolase, EC 3.5.4.16
   H2O + GTP ⇌ H(+) + formate + 7,8-dihydroneopterin 3'-triphosphate(4-)  (intracellular)
   Genes: MetaCyc_GIYM_3392_MONOMER

311. glycinamide ribonucleotide transformylase, EC 2.1.2.-
   H(+) + N(2)-formyl-N(1)-(5-phospho-D-ribosyl)glycinamide(2-) + ADP + phosphate ⇌ ATP + formate + N(1)-(5-phospho-D-ribosyl)glycinamide(1-)  (intracellular)
   Genes: MetaCyc_GIYM_2129_MONOMER

312. MNXR61996_i, EC 2.3.1.-
   formate + propanoyl-CoA ⇌ CoA + 2-oxobutanoate  (intracellular)
   Genes: MetaCyc_GIYM_1866_MONOMER

313. MNXR37108_i, EC 6.3.2.17
   a tetrahydrofolate-glutamate + ATP + L-glutamate ⇌ a tetrahydrofolate-glutamate + ADP + phosphate  (intracellular)

314. MNXR37935_i, EC 6.3.2.17
   a 5,10-methylene-tetrahydrofolate + ATP + L-glutamate ⇌ a 5,10-methylene-tetrahydrofolate + ADP + phosphate  (intracellular)

315. MNXR62712_i, EC 2.6.1.-
   H(+) + 2-oxoglutarate + an aminated amine donor ⇌ L-glutamate + a deaminated amine donor  (intracellular)

316. dTDP-4-amino-4,6-dideoxy-D-galactose:2-oxoglutarate aminotransferase, EC 2.6.1.-, 2.6.1.59
   dTDP-4-amino-4,6-dideoxy-D-galactose + 2-oxoglutarate ⇌ dTDP-4-dehydro-6-deoxy-alpha-D-glucose + L-glutamate  (intracellular)
   Genes: MetaCyc_GIYM_760_MONOMER

317. MNXR17541_i, EC 2.1.1.-
   H(+) + S-adenosyl-L-homocysteine + cobalt-precorrin-7 ⇌ S-adenosyl-L-methionine + cobalt-precorrin-6B  (intracellular)
   Genes: MetaCyc_GIYM_3229_MONOMER

318. MNXR1262_i
   H(+) + cobalt-precorrin-6A + NADPH ⇌ cobalt-precorrin-6B + NADP(+)  (intracellular)

319. MNXR22990_i, EC 1.3.1.34
   H(+) + NADPH + a trans-2,trans-4-dienoyl-CoA ⇌ a trans-2-enoyl-CoA + NADP(+)  (intracellular)
   Genes: MetaCyc_GIYM_2832_MONOMER

320. MNXR20332_i, EC 5.3.3.8
   a cis-3-enoyl-CoA ⇌ a trans-2-enoyl-CoA  (intracellular)
   Genes: MetaCyc_GIYM_898_MONOMER

321. MNXR22954_i, EC 1.3.1.34
   H(+) + NADP(+) + a trans-3-enoyl-CoA ⇌ a 2-trans-4-cis-dienoyl-CoA + NADPH  (intracellular)
   Genes: MetaCyc_GIYM_2832_MONOMER

322. MNXR22202_i, EC 1.3.1.34
   NADPH + a trans-2,trans-4-dienoyl-CoA ⇌ NADP(+) + a trans-3-enoyl-CoA  (intracellular)
   Genes: MetaCyc_GIYM_2832_MONOMER

323. MNXR20300_i, EC 1.3.1.34
   H(+) + trans-Δ2, cis-Δ4-decadienoyl-CoA + NADPH ⇌ NADP(+) + trans-dec-2-enoyl-CoA  (intracellular)
   Genes: MetaCyc_GIYM_2832_MONOMER

324. 5,6,7,8-tetrahydropteridine:NADP+ oxidoreductase, EC 1.5.1.34
   H(+) + 6,7-dihydropteridine + NADPH ⇌ 5,6,7,8-tetrahydropteridine + NADP(+)  (intracellular)
   Genes: MetaCyc_GIYM_3775_MONOMER

325. MNXR63963_i, EC 1.16.1.9
   H(+) + 2 ferric (2,3-dihydroxybenzoylserine)3 + NADPH ⇌ 2 Fe(2+) + NADP(+) + 2 (2,3-dihydroxybenzoylserine)3  (intracellular)
   Genes: MetaCyc_GIYM_3678_MONOMER

326. MNXR63954_i, EC 1.16.1.9
   H(+) + 2 iron chelate + NADPH ⇌ 2 Fe(2+) + NADP(+) + 2 a siderophore  (intracellular)
   Genes: MetaCyc_GIYM_3678_MONOMER

327. MNXR63293_i, EC 1.2.1.-
   H2O + 3-ammoniopropanal + NADP(+) ⇌ 2 H(+) + beta-alanine zwitterion + NADPH  (intracellular)
   Genes: MetaCyc_GIYM_2942_MONOMER or MetaCyc_GIYM_3687_MONOMER or MetaCyc_GIYM_1909_MONOMER

328. CoA:NADP+ oxidoreductase, EC 1.8.1.14
   H(+) + CoA-disulfide + NADPH ⇌ 2 CoA + NADP(+)  (intracellular)
   Genes: MetaCyc_GIYM_155_MONOMER

329. MNXR5632_i, EC 1.1.1.-, 1.1.1.42
   H(+) + oxalatosuccinate(3-) + NADPH ⇌ D-threo-isocitrate(3-) + NADP(+)  (intracellular)
   Genes: MetaCyc_GIYM_1883_MONOMER

330. MNXR444_i, EC 4.2.1.3
   H2O + cis-aconitate(3-) ⇌ D-threo-isocitrate(3-)  (intracellular)
   Genes: MetaCyc_GIYM_1456_MONOMER

331. MNXR3074_i, EC 4.1.3.1
   D-threo-isocitrate(3-) ⇌ succinate(2-) + glyoxylate  (intracellular)
   Genes: MetaCyc_GIYM_421_MONOMER

332. MNXR62931_i, EC 1.4.3.19
   H(+) + 2-iminoacetate + H2O ⇌ NH4(+) + glyoxylate  (intracellular)

333. Cystathionine L-homocysteine-lyase (deaminating), EC 4.4.1.8
   H2O + cystathionine ⇌ homocysteine zwitterion + NH4(+) + pyruvate  (intracellular)
   Genes: VV1_2872 or VV2_1062

334. RXN0-5219
   NH4(+) + H(+) ⇌ NH4(+)  (intracellular)

335. MNXR23506_i
   NH4(+) ⇌ NH4(+) + H2O  (intracellular)

336. MNXR24226_i
   H(+) + NH4(+) ⇌ NH4(+)  (intracellular)

337. RCH2NH2:oxygen oxidoreductase(deaminating)(flavin-containing), EC 1.4.3.10, 1.4.3.12, 1.4.3.21, 1.4.3.22, 1.4.3.4, 1.4.3.5, 1.4.3.8
   H2O + dioxygen + an alkylamine ⇌ H(+) + NH4(+) + hydrogen peroxide + aldehyde  (intracellular)
   Genes: MetaCyc_GIYM_2653_MONOMER

338. 2-oxo-acid carboxy-lyase (aldehyde-forming), EC 4.1.1.1
   H(+) + a 2-oxocarboxylate ⇌ CO(2) + aldehyde  (intracellular)
   Genes: MetaCyc_GIYM_281_MONOMER

339. MNXR11510_i, EC 6.3.4.6
   2 H(+) + urea-1-carboxylate + ADP + phosphate ⇌ urea + CO(2) + H2O + ATP  (intracellular)
   Genes: MetaCyc_GIYM_3143_MONOMER

340. pyruvate carboxy-lyase (acetaldehyde-forming), EC 4.1.1.1, 4.1.1.7, 4.1.1.72, 4.1.1.74, 4.1.1.82
   H(+) + pyruvate ⇌ CO(2) + acetaldehyde  (intracellular)
   Genes: MetaCyc_GIYM_281_MONOMER

341. MNXR9226_i, EC 3.7.1.12
   H2O + cobalt-precorrin-5A ⇌ H(+) + cobalt-precorrin-5B + acetaldehyde  (intracellular)

342. MNXR9218_i, EC 2.1.1.195
   2 H(+) + S-adenosyl-L-homocysteine + cobalt-precorrin-6A ⇌ S-adenosyl-L-methionine + cobalt-precorrin-5B  (intracellular)

343. MNXR37817_i, EC 2.1.1.133
   S-adenosyl-L-homocysteine + cobalt-precorrin-5A ⇌ S-adenosyl-L-methionine + cobalt-precorrin-4  (intracellular)
   Genes: MetaCyc_GIYM_3229_MONOMER

344. MNXR37816_i, EC 2.1.1.131
   H(+) + S-adenosyl-L-methionine + cobalt-precorrin-3 ⇌ S-adenosyl-L-homocysteine + cobalt-precorrin-4  (intracellular)
   Genes: MetaCyc_GIYM_3257_MONOMER

345. MNXR37815_i, EC 2.1.1.151
   H(+) + S-adenosyl-L-homocysteine + cobalt-precorrin-3 ⇌ S-adenosyl-L-methionine + cobalt-precorrin-2  (intracellular)
   Genes: MetaCyc_GIYM_3229_MONOMER

346. MNXR32316_i, EC 2.1.1.152
   H(+) + S-adenosyl-L-homocysteine + acetate + precorrin-6A ⇌ precorrin-5(8-) + S-adenosyl-L-methionine + H2O  (intracellular)
   Genes: MetaCyc_GIYM_3257_MONOMER

347. MNXR36765_i, EC 2.1.1.131
   2 H(+) + precorrin-4(8-) + S-adenosyl-L-homocysteine ⇌ S-adenosyl-L-methionine + precorrin-3B  (intracellular)

348. MNXR57392_i, EC 2.1.1.178
   H(+) + 5-methylcytosine1407 in 16S rRNA + S-adenosyl-L-homocysteine ⇌ cytosine1407 in 16S rRNA + S-adenosyl-L-methionine  (intracellular)
   Genes: MetaCyc_GIYM_2392_MONOMER

349. MNXR57397_i, EC 2.1.1.187
   H(+) + N1-methylguanine745 in 23S rRNA + S-adenosyl-L-homocysteine ⇌ guanine745 in 23S rRNA + S-adenosyl-L-methionine  (intracellular)
   Genes: MetaCyc_GIYM_2510_MONOMER

350. MNXR64212_i, EC 2.1.1.35
   H(+) + S-adenosyl-L-homocysteine + a tRNA containing 5-methyluridine54 ⇌ S-adenosyl-L-methionine + a tRNA uridine54  (intracellular)
   Genes: MetaCyc_GIYM_1061_MONOMER

351. MNXR61903_i, EC 2.1.1.80
   S-adenosyl-L-methionine + peptidyl-glutamate ⇌ a protein-L-glutamate--O5-methyl-ester + S-adenosyl-L-homocysteine  (intracellular)
   Genes: MetaCyc_GIYM_3963_MONOMER or MetaCyc_GIYM_215_MONOMER

352. MNXR62022_i, EC 3.1.1.61
   methanol + peptidyl-glutamate ⇌ a protein-L-glutamate--O5-methyl-ester + H2O  (intracellular)
   Genes: MetaCyc_GIYM_3961_MONOMER or MetaCyc_GIYM_1737_MONOMER

353. fluoroacetaldehyde:L-threonine aldehydetransferase, EC 2.2.1.8
   4-fluoro-L-threonine zwitterion + acetaldehyde ⇌ L-threonine zwitterion + fluoroacetaldehyde  (intracellular)

354. MNXR21145_i
   2 H2O + dihydroxyphenyl-5-methyloxazoline-VibF + a VibB aryl-carrier protein ⇌ L-threonine zwitterion + 2,3-dihydroxybenzoate-VibB + a NRPS VibF  (intracellular)
   Genes: MetaCyc_GIYM_3652_MONOMER

355. MNXR21146_i
   bis(3-azaniumylpropyl)azanium + 2,3-dihydroxybenzoate-VibB ⇌ norspermidine-2,3-dihydroxybenzoate + H2O + a VibB aryl-carrier protein  (intracellular)
   Genes: MetaCyc_GIYM_3664_MONOMER

356. MNXR21148_i
   norspermidine-2,3-dihydroxybenzoate + dihydroxyphenyl-5-methyloxazoline-VibF ⇌ dihydroxyphenyl-5-methyloxazoline-norspermidine-2,3-dihydroxybenzoate + a NRPS VibF  (intracellular)
   Genes: MetaCyc_GIYM_3652_MONOMER

357. MNXR21149_i
   vibriobactin + a NRPS VibF ⇌ dihydroxyphenyl-5-methyloxazoline-norspermidine-2,3-dihydroxybenzoate + dihydroxyphenyl-5-methyloxazoline-VibF  (intracellular)
   Genes: MetaCyc_GIYM_3652_MONOMER

358. MNXR21147_i
   AMP + 2,3-dihydroxybenzoate-VibB ⇌ 2,3-dihydroxybenzoyl 5'-adenylate(1-) + a VibB aryl-carrier protein  (intracellular)
   Genes: MetaCyc_GIYM_3656_MONOMER

359. ATP:2,3-dihydroxybenzoate adenylyltransferase, EC 2.7.7.58
   H(+) + ATP + 2,3-dihydroxybenzoate ⇌ diphosphate(3-) + 2,3-dihydroxybenzoyl 5'-adenylate(1-)  (intracellular)
   Genes: MetaCyc_GIYM_3656_MONOMER or MetaCyc_GIYM_3660_MONOMER

360. MNXR61858_i, EC 6.2.1.3
   diphosphate(3-) + AMP + a 2,3,4-saturated fatty acyl CoA ⇌ CoA + ATP + a 2,3,4-saturated fatty acid  (intracellular)
   Genes: MetaCyc_GIYM_3791_MONOMER or MetaCyc_GIYM_126_MONOMER or MetaCyc_GIYM_602_MONOMER or MetaCyc_GIYM_1537_MONOMER

361. MNXR64197_i, EC 3.1.2.2
   H2O + a 2,3,4-saturated fatty acyl CoA ⇌ H(+) + CoA + a 2,3,4-saturated fatty acid  (intracellular)

362. MNXR2015_i, EC 6.2.1.3
   diphosphate(3-) + AMP + linoleoyl-CoA(4-) ⇌ CoA + linoleate + ATP  (intracellular)
   Genes: MetaCyc_GIYM_126_MONOMER or MetaCyc_GIYM_602_MONOMER or MetaCyc_GIYM_1537_MONOMER

363. MNXR2010_i, EC 6.2.1.3
   diphosphate(3-) + AMP + oleoyl-CoA(4-) ⇌ CoA + ATP + oleate  (intracellular)
   Genes: MetaCyc_GIYM_126_MONOMER or MetaCyc_GIYM_602_MONOMER or MetaCyc_GIYM_1537_MONOMER

364. MNXR22988_i, EC 6.2.1.3
   diphosphate(3-) + AMP + acyl-CoA ⇌ CoA + ATP + oleate  (intracellular)
   Genes: MetaCyc_GIYM_3791_MONOMER or MetaCyc_GIYM_126_MONOMER or MetaCyc_GIYM_602_MONOMER or MetaCyc_GIYM_1537_MONOMER

365. MNXR62631_i, EC 3.1.1.3
   H2O + a dietary all-trans-retinyl ester ⇌ oleate + all-trans-retinol  (intracellular)
   Genes: MetaCyc_GIYM_2101_MONOMER

366. MNXR22237_i, EC 3.1.1.1
   H2O + an all-trans-retinyl ester ⇌ oleate + all-trans-retinol  (intracellular)
   Genes: MetaCyc_GIYM_318_MONOMER

367. MNXR55353_i, EC 6.2.1.3
   diphosphate(3-) + (Z)-15-tetracosenoyl-CoA + AMP ⇌ CoA + ATP + nervonate  (intracellular)
   Genes: MetaCyc_GIYM_126_MONOMER or MetaCyc_GIYM_602_MONOMER or MetaCyc_GIYM_1537_MONOMER

368. MNXR62726_i, EC 6.2.1.3
   diphosphate(3-) + AMP + eicosapentaenoyl-CoA ⇌ CoA + all-cis-5,8,11,14,17-icosapentaenoate + ATP  (intracellular)
   Genes: MetaCyc_GIYM_126_MONOMER or MetaCyc_GIYM_602_MONOMER or MetaCyc_GIYM_1537_MONOMER

369. MNXR22341_i, EC 6.2.1.3
   diphosphate(3-) + AMP + 3-[(3aS,4S,7aS)-7a-methyl-1,5-dioxo-octahydro-1H-inden-4-yl]propanoyl-CoA ⇌ CoA + ATP + 9,17-dioxo-1,2,3,4,10,19-hexanorandrostan-5-oate  (intracellular)
   Genes: MetaCyc_GIYM_126_MONOMER or MetaCyc_GIYM_602_MONOMER or MetaCyc_GIYM_1537_MONOMER

370. CTP:N-acylneuraminate cytidylyltransferase, EC 2.7.7.43
   diphosphate(3-) + CMP-N-acyl-beta-neuraminate ⇌ N-acylneuraminate + CTP(3-)  (intracellular)
   Genes: MetaCyc_GIYM_753_MONOMER

371. MNXR63849_i, EC 2.7.7.43
   H(+) + diphosphate(3-) + CMP-N-acetyl-beta-neuraminate ⇌ CTP(3-) + N-acetylneuraminate  (intracellular)
   Genes: MetaCyc_GIYM_753_MONOMER

372. MNXR61854_i, EC 4.1.3.3
   pyruvate + N-acetyl-alpha-D-mannosamine ⇌ N-acetylneuraminate  (intracellular)
   Genes: MetaCyc_GIYM_3562_MONOMER

373. MNXR62044_i, EC 2.5.1.56
   H2O + N-acetyl-alpha-D-mannosamine + phosphoenolpyruvate ⇌ phosphate + N-acetylneuraminate  (intracellular)
   Genes: MetaCyc_GIYM_758_MONOMER

374. MNXR24844_i, EC 2.7.7.72
   ATP + a tRNA precursor + 2 CTP(3-) ⇌ 3 diphosphate(3-) + a tRNA containing a 3' CCA end  (intracellular)
   Genes: MetaCyc_GIYM_578_MONOMER

375. MNXR2041_i, EC 6.2.1.2, 6.2.1.3
   diphosphate(3-) + AMP + octanoyl-CoA(4-) ⇌ CoA + ATP + octanoate  (intracellular)
   Genes: MetaCyc_GIYM_3791_MONOMER

376. MNXR55347_i, EC 6.2.1.3
   diphosphate(3-) + AMP + α-linolenoyl-CoA ⇌ CoA + ATP + alpha-linolenate  (intracellular)
   Genes: MetaCyc_GIYM_126_MONOMER or MetaCyc_GIYM_602_MONOMER or MetaCyc_GIYM_1537_MONOMER

377. MNXR61848_i, EC 6.2.1.16
   diphosphate(3-) + AMP + acetoacetyl-CoA ⇌ CoA + acetoacetate + ATP  (intracellular)
   Genes: MetaCyc_GIYM_3313_MONOMER

378. MNXR61623_i, EC 2.8.3.9
   acetoacetate + butanoyl-CoA ⇌ butyrate + acetoacetyl-CoA  (intracellular)

379. MNXR63284_i, EC 1.1.1.36
   H(+) + NADPH + acetoacetyl-CoA ⇌ (R)-3-hydroxybutanoyl-CoA(4-) + NADP(+)  (intracellular)
   Genes: MetaCyc_GIYM_3573_MONOMER

380. MNXR32099_i, EC 1.3.1.54
   H(+) + NADPH + precorrin-6A ⇌ NADP(+) + precorrin-6B  (intracellular)

381. protein-dithiol:NADP+ oxidoreductase, EC 1.8.1.8
   H(+) + [protein]-disulfide + NADPH ⇌ [protein]-dithiol + NADP(+)  (intracellular)
   Genes: MetaCyc_GIYM_3213_MONOMER or MetaCyc_GIYM_1113_MONOMER

382. MNXR37828_i, EC 1.14.13.-
   3 H(+) + NADP(+) + divinyl protochlorophyllide a ⇌ NADPH + 131-oxo-magnesium-protoporphyrin IX 13-monomethyl ester  (intracellular)

383. MNXR37827_i, EC 1.14.13.-
   3 H(+) + NADP(+) + 131-oxo-magnesium-protoporphyrin IX 13-monomethyl ester ⇌ NADPH + 131-hydroxy-magnesium-protoporphyrin IX 13-monomethyl ester  (intracellular)

384. MNXR52397_i, EC 1.14.13.-
   H2O + NADPH + magnesium-protoporphyrin IX 13-monomethyl ester ⇌ 3 H(+) + NADP(+) + 131-hydroxy-magnesium-protoporphyrin IX 13-monomethyl ester  (intracellular)

385. N,N-dimethyl-1,4-phenylenediamine, aniline:NADP+ oxidoreductase, EC 1.7.1.6
   2 H(+) + 4-(dimethylamino)azobenzene + 2 NADPH ⇌ N,N-dimethyl-1,4-phenylenediamine + 2 NADP(+) + aniline  (intracellular)
   Genes: MetaCyc_GIYM_2094_MONOMER

386. MNXR62894_i, EC 1.1.1.36
   H(+) + 3-oxo-fatty acyl-CoA(4-) + NADPH ⇌ NADP(+) + a (3R)-3-hydroxyacyl-CoA  (intracellular)
   Genes: MetaCyc_GIYM_3573_MONOMER

387. MNXR22956_i, EC 4.2.1.17
   a cis-2-enoyl-CoA + H2O ⇌ a (3R)-3-hydroxyacyl-CoA  (intracellular)
   Genes: MetaCyc_GIYM_3344_MONOMER or MetaCyc_GIYM_898_MONOMER or MetaCyc_GIYM_1757_MONOMER

388. MNXR62624_i, EC 1.1.1.36
   H(+) + β-ketovaleryl-CoA + NADPH ⇌ (R)-3-hydroxyvaleryl-CoA + NADP(+)  (intracellular)
   Genes: MetaCyc_GIYM_3573_MONOMER

389. MNXR3146_i, EC 1.1.1.86
   H(+) + (S)-2-hydroxy-2-ethyl-3-oxobutanoate + NADPH ⇌ (2R,3R)-2,3-dihydroxy-3-methylpentanoate + NADP(+)  (intracellular)
   Genes: MetaCyc_GIYM_976_MONOMER

390. MNXR3069_i, EC 1.1.1.42
   D-threo-isocitrate(3-) + NADP(+) ⇌ CO(2) + 2-oxoglutarate + NADPH  (intracellular)
   Genes: MetaCyc_GIYM_1883_MONOMER

391. MNXR24262_i, EC 1.1.3.-
   (R)-2-hydroxyglutarate + dioxygen ⇌ 2-oxoglutarate + hydrogen peroxide  (intracellular)
   Genes: MetaCyc_GIYM_3792_MONOMER

392. MNXR22082_i, EC 1.14.11.33
   H(+) + CO(2) + a nucleobase within DNA + succinate(2-) + formaldehyde ⇌ a methylated nucleobase within DNA + 2-oxoglutarate + dioxygen  (intracellular)
   Genes: MetaCyc_GIYM_4391_MONOMER

393. MNXR19607_i, EC 1.2.4.2
   2 H(+) + a [2-oxoglutarate dehydrogenase E2 protein] N6-lipoyl-L-lysine + 2-oxoglutarate ⇌ a [2-oxoglutarate dehydrogenase E2 protein] N6-S-succinyldihydrolipoyl-L-lysine + CO(2)  (intracellular)
   Genes: MetaCyc_GIYM_281_MONOMER or MetaCyc_GIYM_147_MONOMER

394. MNXR63852_i, EC 2.3.1.61
   H(+) + a [2-oxoglutarate dehydrogenase E2 protein] N6-dihydrolipoyl-L-lysine + succinyl-CoA ⇌ CoA + a [2-oxoglutarate dehydrogenase E2 protein] N6-S-succinyldihydrolipoyl-L-lysine  (intracellular)
   Genes: MetaCyc_GIYM_146_MONOMER

395. MNXR61836_i, EC 2.3.1.37
   H(+) + glycine + succinyl-CoA ⇌ CoA + CO(2) + 5-aminolevulinate  (intracellular)
   Genes: MetaCyc_GIYM_4248_MONOMER

396. MNXR22886_i, EC 4.1.1.72
   H(+) + 3-methyl-2-oxobutanoate ⇌ CO(2) + isobutyraldehyde  (intracellular)
   Genes: MetaCyc_GIYM_946_MONOMER

397. 3-methyl-2-oxobutanoate:NAD+ oxidoreductase (CoA-mehtylpropanoylating), EC 1.2.1.25
   CoA + 3-methyl-2-oxobutanoate + NAD(+) ⇌ NADH(2-) + CO(2) + isobutyryl-CoA  (intracellular)
   Genes: MetaCyc_GIYM_3326_MONOMER

398. 4-(phosphonooxy)threonine:NAD oxidoreductase, EC 1.1.1.262
   NADH(2-) + 3-ammonio-2-oxopropyl phosphate(1-) + CO(2) ⇌ 4-(phosphonooxy)-L-threonine + NAD(+)  (intracellular)
   Genes: MetaCyc_GIYM_615_MONOMER

399. (S)-3-methyl-2-oxopentanoate:NAD+ 2-oxidoreductase (CoA-methylbutanoylating), EC 1.2.1.-, 1.2.1.25
   CoA + (S)-3-methyl-2-oxovalerate + NAD(+) ⇌ NADH(2-) + CO(2) + 2-methylbutanoyl-CoA  (intracellular)
   Genes: MetaCyc_GIYM_1439_MONOMER

400. MNXR37192_i, EC 2.3.1.168
   2-methylbutanoyl-CoA + an [apo BCAA dehydrogenase E2 protein] N6-dihydrolipoyl-L-lysine ⇌ [lipoamide acyltransferase] N6-S-[2-methylbutanoyl]dihydrolipoyl-L-lysine + CoA  (intracellular)
   Genes: MetaCyc_GIYM_3327_MONOMER

401. MNXR20554_i, EC 1.2.4.4
   (S)-3-methyl-2-oxovalerate + an [apo BCAA dehydrogenase E2 protein] N6-lipoyl-L-lysine ⇌ [lipoamide acyltransferase] N6-S-[2-methylbutanoyl]dihydrolipoyl-L-lysine + CO(2)  (intracellular)
   Genes: MetaCyc_GIYM_3326_MONOMER

402. MNXR24112_i, EC 1.2.4.1
   H(+) + pyruvate + a [pyruvate dehydrogenase E2 protein] N6-lipoyl-L-lysine ⇌ CO(2) + a [pyruvate dehydrogenase E2 protein] N6-S-acetyldihydrolipoyl-L-lysine  (intracellular)
   Genes: MetaCyc_GIYM_3325_MONOMER or MetaCyc_GIYM_1437_MONOMER

403. MNXR62612_i
   Thiamine diphosphate + a [pyruvate dehydrogenase E2 protein] N6-S-acetyldihydrolipoyl-L-lysine ⇌ a [pyruvate dehydrogenase E2 protein] N6-lipoyl-L-lysine + 2-Hydroxyethyl-ThPP  (intracellular)
   Genes: MetaCyc_GIYM_3325_MONOMER or MetaCyc_GIYM_1437_MONOMER

404. MNXR24110_i, EC 1.8.1.4
   H(+) + NADH(2-) + a [pyruvate dehydrogenase E2 protein] N6-lipoyl-L-lysine ⇌ a [pyruvate dehydrogenase E2 protein] N6-dihydrolipoyl-L-lysine + NAD(+)  (intracellular)
   Genes: MetaCyc_GIYM_1439_MONOMER or MetaCyc_GIYM_1898_MONOMER

405. MNXR24111_i, EC 2.3.1.12
   CoA + a [pyruvate dehydrogenase E2 protein] N6-S-acetyldihydrolipoyl-L-lysine ⇌ a [pyruvate dehydrogenase E2 protein] N6-dihydrolipoyl-L-lysine + acetyl-CoA(4-)  (intracellular)
   Genes: MetaCyc_GIYM_1438_MONOMER

406. TDPFUCACTRANS-RXN.c, EC 2.3.1.-, 2.3.1.210
   H(+) + CoA + dTDP-4-acetamido-4,6-dideoxy-D-galactose ⇌ dTDP-4-amino-4,6-dideoxy-D-galactose + acetyl-CoA(4-)  (intracellular)

407. MNXR63950_i, EC 2.3.1.16, 2.3.1.n11
   CoA + 3-oxo-5,6-dehydrosuberyl-CoA ⇌ acetyl-CoA(4-) + 2,3-dehydroadipyl-CoA  (intracellular)
   Genes: MetaCyc_GIYM_3348_MONOMER or MetaCyc_GIYM_3572_MONOMER or MetaCyc_GIYM_899_MONOMER or MetaCyc_GIYM_1756_MONOMER

408. MNXR63951_i, EC 4.2.1.17
   H2O + 2,3-dehydroadipyl-CoA ⇌ 3-hydroxyadipyl-CoA  (intracellular)
   Genes: MetaCyc_GIYM_3344_MONOMER or MetaCyc_GIYM_898_MONOMER or MetaCyc_GIYM_1757_MONOMER

409. MNXR22325_i, EC 2.3.1.16
   CoA + 3,22-dioxochol-4-en-24-oyl-CoA ⇌ acetyl-CoA(4-) + 3-oxo-23,24-bisnorchol-4-en-22-oyl-CoA  (intracellular)
   Genes: MetaCyc_GIYM_3348_MONOMER or MetaCyc_GIYM_3572_MONOMER or MetaCyc_GIYM_899_MONOMER or MetaCyc_GIYM_1756_MONOMER

410. MNXR62627_i, EC 2.3.1.16
   CoA + 3-oxohexanoyl-CoA ⇌ acetyl-CoA(4-) + butanoyl-CoA  (intracellular)
   Genes: MetaCyc_GIYM_3348_MONOMER or MetaCyc_GIYM_3572_MONOMER or MetaCyc_GIYM_899_MONOMER or MetaCyc_GIYM_1756_MONOMER

411. MNXR21332_i, EC 2.3.1.16
   CoA + 4-hydroxybenzoyl-acetyl-CoA ⇌ acetyl-CoA(4-) + 4-hydroxybenzoyl-CoA(4-)  (intracellular)
   Genes: MetaCyc_GIYM_3348_MONOMER or MetaCyc_GIYM_3572_MONOMER or MetaCyc_GIYM_899_MONOMER or MetaCyc_GIYM_1756_MONOMER

412. MNXR61995_i, EC 2.3.1.16
   CoA + 3-oxo-fatty acyl-CoA(4-) ⇌ acetyl-CoA(4-) + a 2,3,4-saturated fatty acyl CoA  (intracellular)
   Genes: MetaCyc_GIYM_3348_MONOMER or MetaCyc_GIYM_3572_MONOMER or MetaCyc_GIYM_899_MONOMER or MetaCyc_GIYM_1756_MONOMER

413. MNXR19372_i, EC 2.3.1.128
   CoA + a ribosomal protein-N-acetyl-L-alanine ⇌ acetyl-CoA(4-) + a ribosomal protein-L-alanine  (intracellular)
   Genes: MetaCyc_GIYM_1518_MONOMER or MetaCyc_GIYM_1574_MONOMER

414. MNXR61978_i, EC 2.3.1.48
   acetyl-CoA(4-) + MNXM94345_i ⇌ an acetylated histone + CoA  (intracellular)
   Genes: MetaCyc_GIYM_2960_MONOMER or MetaCyc_GIYM_3416_MONOMER or MetaCyc_GIYM_3461_MONOMER or MetaCyc_GIYM_3736_MONOMER or MetaCyc_GIYM_3751_MONOMER or MetaCyc_GIYM_4285_MONOMER or MetaCyc_GIYM_1309_MONOMER or MetaCyc_GIYM_2194_MONOMER or MetaCyc_GIYM_2295_MONOMER or MetaCyc_GIYM_2466_MONOMER

415. MNXR19964_i, EC 3.5.1.98
   N(6)-acetyl-L-lysine zwitterion + a deacetylated histone ⇌ an acetylated histone  (intracellular)
   Genes: MetaCyc_GIYM_2829_MONOMER

416. MNXR20180_i, EC 1.3.8.1
   crotonoyl-CoA(4-) + a reduced electron-transfer flavoprotein ⇌ an oxidized electron-transfer flavoprotein + butanoyl-CoA  (intracellular)
   Genes: MetaCyc_GIYM_1678_MONOMER or MetaCyc_GIYM_2559_MONOMER

417. MNXR23934_i, EC 1.3.1.9
   H(+) + NADH(2-) + a trans-octadec-2-enoyl-[acp] ⇌ a stearoyl-[acp] + NAD(+)  (intracellular)

418. MNXR63775_i, EC 3.1.2.14
   H2O + a stearoyl-[acp] ⇌ H(+) + stearate + holo-[acyl-carrier protein]  (intracellular)

419. MNXR37201_i, EC 2.3.1.-
   holo-[acyl-carrier protein] + Kdo2-lipid A(6-) ⇌ (KDO)2-(lauroyl)-lipid IVA + a myristoyl-[acp]  (intracellular)
   Genes: MetaCyc_GIYM_747_MONOMER

420. MNXR37202_i, EC 2.3.1.-
   (KDO)2-(palmitoleoyl-myristoyl)-lipid A + holo-[acyl-carrier protein] ⇌ a myristoyl-[acp] + (KDO)2-(palmitoleoyl)-lipid IVA  (intracellular)
   Genes: MetaCyc_GIYM_747_MONOMER

421. MNXR63797_i, EC 2.3.1.41
   H(+) + a myristoyl-[acp] + malonyl-CoA ⇌ CoA + CO(2) + a 3-oxo-palmitoyl-[acp]  (intracellular)
   Genes: MetaCyc_GIYM_3212_MONOMER or MetaCyc_GIYM_54_MONOMER or MetaCyc_GIYM_57_MONOMER or MetaCyc_GIYM_1767_MONOMER or MetaCyc_GIYM_2717_MONOMER or MetaCyc_GIYM_2721_MONOMER

422. MNXR37885_i, EC 2.3.1.41
   CO(2) + a 3-oxo-palmitoyl-[acp] + holo-[acyl-carrier protein] ⇌ a myristoyl-[acp] + a malonyl-[acp]  (intracellular)
   Genes: MetaCyc_GIYM_3212_MONOMER or MetaCyc_GIYM_54_MONOMER or MetaCyc_GIYM_57_MONOMER or MetaCyc_GIYM_1767_MONOMER or MetaCyc_GIYM_2717_MONOMER or MetaCyc_GIYM_2721_MONOMER

423. MNXR23953_i, EC 1.3.1.9
   H(+) + NADH(2-) + a trans tetradec-2-enoyl-[acp] ⇌ a myristoyl-[acp] + NAD(+)  (intracellular)

424. MNXR23378_i, EC 1.8.1.4
   H(+) + NADH(2-) + a [glycine-cleavage complex H protein] N6-lipoyl-L-lysine ⇌ a [glycine-cleavage complex H protein] N6-dihydrolipoyl-L-lysine + NAD(+)  (intracellular)
   Genes: MetaCyc_GIYM_1439_MONOMER or MetaCyc_GIYM_1898_MONOMER

425. MNXR20390_i, EC 2.1.2.10
   a [glycine-cleavage complex H protein] N6-aminomethyldihydrolipoyl-L-lysine + (6S)-5,6,7,8-tetrahydrofolate ⇌ a [glycine-cleavage complex H protein] N6-dihydrolipoyl-L-lysine + NH4(+) + (6R)-5,10-methylenetetrahydrofolate  (intracellular)
   Genes: MetaCyc_GIYM_1373_MONOMER or MetaCyc_GIYM_3073_MONOMER

426. R09093
   (6R)-5,10-methylenetetrahydrofolate + H2O ⇌ formaldehyde + (6S)-5,6,7,8-tetrahydrofolate  (intracellular)

427. methanol:hydrogen-peroxide oxidoreductase, EC 1.11.1.21, 1.11.1.6, 1.11.1.7
   2 H2O + formaldehyde ⇌ methanol + hydrogen peroxide  (intracellular)
   Genes: VV2_1473 or VV1_2755

428. MNXR24752_i, EC 3.1.1.1
   H(+) + methanol + salicylate ⇌ methyl salicylate + H2O  (intracellular)
   Genes: MetaCyc_GIYM_318_MONOMER

429. MNXR62209_i, EC 3.1.1.1
   H2O + methyl (-)-jasmonate ⇌ H(+) + methanol + jasmonate  (intracellular)
   Genes: MetaCyc_GIYM_318_MONOMER

430. MNXR21002_i, EC 3.1.1.1
   H(+) + methanol + indole-3-acetate ⇌ methyl indole-3-acetate + H2O  (intracellular)
   Genes: MetaCyc_GIYM_318_MONOMER

431. MNXR21513_i, EC 3.1.1.85
   H(+) + a pimelyl-[acp] + methanol ⇌ a pimelyl-[acp] methyl ester + H2O  (intracellular)
   Genes: MetaCyc_GIYM_809_MONOMER

432. MNXR21512_i, EC 1.3.1.10
   H(+) + an enoylpimelyl-[acp] methyl ester + NADPH ⇌ a pimelyl-[acp] methyl ester + NADP(+)  (intracellular)
   Genes: MetaCyc_GIYM_2719_MONOMER

433. MNXR20967_i, EC 1.3.1.10
   H(+) + a trans-Δ3-cis-Δ7-tetradecenoyl-[acp] + NADPH ⇌ a cis-Δ7-tetradecenoyl-[acp] + NADP(+)  (intracellular)
   Genes: MetaCyc_GIYM_2719_MONOMER

434. MNXR37316_i, EC 2.3.1.41
   a 3-oxo-cis-Δ9-hexadecenoyl-[acp] + CO(2) + holo-[acyl-carrier protein] ⇌ a cis-Δ7-tetradecenoyl-[acp] + a malonyl-[acp]  (intracellular)
   Genes: MetaCyc_GIYM_3212_MONOMER or MetaCyc_GIYM_54_MONOMER or MetaCyc_GIYM_57_MONOMER or MetaCyc_GIYM_1767_MONOMER or MetaCyc_GIYM_2717_MONOMER or MetaCyc_GIYM_2721_MONOMER

435. MNXR62388_i, EC 2.3.1.180
   a 3-oxo-glutaryl-[acp] methyl ester + CoA + CO(2) ⇌ a malonyl-[acp] + malonyl-CoA methyl ester  (intracellular)
   Genes: MetaCyc_GIYM_2721_MONOMER

436. MNXR64084_i, EC 2.3.1.41
   a cis-delta15-C34:1-[acp] + a malonyl-[acp] ⇌ a cis-delta17-3-oxo-C36:1-[acp] + CO(2) + holo-[acyl-carrier protein]  (intracellular)
   Genes: MetaCyc_GIYM_3212_MONOMER or MetaCyc_GIYM_54_MONOMER or MetaCyc_GIYM_57_MONOMER or MetaCyc_GIYM_1767_MONOMER or MetaCyc_GIYM_2717_MONOMER or MetaCyc_GIYM_2721_MONOMER

437. MNXR64086_i, EC 1.1.1.100
   H(+) + a cis-delta17-3-oxo-C36:1-[acp] + NADPH ⇌ a cis-delta17-3-hydroxyC36:1-[acp] + NADP(+)  (intracellular)
   Genes: MetaCyc_GIYM_56_MONOMER or MetaCyc_GIYM_2719_MONOMER

438. MNXR20971_i, EC 1.3.1.10
   H(+) + a trans-Δ3-cis-Δ9-hexadecenoyl-[acp] + NADPH ⇌ NADP(+) + a palmitoleoyl-[acp]  (intracellular)
   Genes: MetaCyc_GIYM_2719_MONOMER

439. MNXR37224_i, EC 2.3.1.-
   (KDO)2-(palmitoleoyl)-lipid IVA + holo-[acyl-carrier protein] ⇌ a palmitoleoyl-[acp] + (KDO)2-lipid IVA  (intracellular)
   Genes: MetaCyc_GIYM_779_MONOMER

440. MNXR24189_i
   H(+) + heptosyl-Kdo2-lipid IVA + ADP ⇌ (KDO)2-lipid IVA + ADP-L-glycero-beta-D-manno-heptose  (intracellular)
   Genes: MetaCyc_GIYM_766_MONOMER

441. MNXR37953_i, EC 2.4.-.-
   2 H(+) + ADP-L-glycero-beta-D-manno-heptose + Kdo2-lipid A(6-) ⇌ ADP + heptosyl-Kdo2-lipid A  (intracellular)
   Genes: MetaCyc_GIYM_766_MONOMER

442. MNXR37951_i, EC 2.-.-.-
   H(+) + ADP + (heptosyl)2-Kdo2-lipid A ⇌ ADP-L-glycero-beta-D-manno-heptose + heptosyl-Kdo2-lipid A  (intracellular)
   Genes: MetaCyc_GIYM_748_MONOMER

443. MNXR37961_i, EC 2.4.-.-
   H(+) + ADP + lipid A-core ⇌ ADP-L-glycero-beta-D-manno-heptose + galactosyl-(glucosyl)3-(heptosyl)3-Kdo2-lipid A-bisphosphate  (intracellular)

444. MNXR63881_i, EC 2.4.1.58
   H(+) + UDP + galactosyl-(glucosyl)3-(heptosyl)3-Kdo2-lipid A-bisphosphate ⇌ UDP-D-glucose(2-) + galactosyl-(glucosyl)2-(heptosyl)3-Kdo2-lipid A-bisphosphate  (intracellular)